One subsystem of Model Exported from COBRA Toolbox (emilpaulitz/PCM), a genome-scale metabolic model of an organism or community that the file does not name: 7 reactions and 2 genes.

1. ATP:pyridoxal 5'-phosphotransferase, EC 2.7.1.35
   Adenosine 5-triphosphate + H+, proton + Pyridoxal + 0.448082 prot_standard -> Adenosine 5-diphosphate + Pyridoxal phosphate  (chloroplast)
   Note: Imported from aragem model, gpr from Uniprot

2. pyridoxamine-5'-phosphate:oxygen oxidoreductase (deaminating), EC 1.4.3.5
   H2O, water + O2, oxygen + H+, proton + Pyridoxamine phosphate + 0.499798 prot_Q9LTX3 -> Pyridoxal phosphate + Hydrogen peroxide + Ammonia  (chloroplast)
   Genes: At5g49970
   Note: Imported from aragem model, gpr from Uniprot

3. pyridoxine 5'-phosphate:oxygen oxidoreductase, EC 1.4.3.5
   O2, oxygen + Pyridoxine phosphate + 0.499798 prot_Q9LTX3 -> Pyridoxal phosphate + Hydrogen peroxide  (chloroplast)
   Genes: At5g49970
   Note: Imported from aragem model, gpr from Uniprot

4. pyridoxine:NADP+ 4-oxidoreductase, EC 1.1.1.65
   NADP+ + Pyridoxine + 3.7271 prot_Q56Y42 -> NADPH + H+, proton + Pyridoxal  (chloroplast)
   Genes: At5g53580
   Note: Imported from aragem model, gpr from Uniprot

5. pyridoxine:NADP+ 4-oxidoreductase (reversible), EC 1.1.1.65
   NADPH + H+, proton + Pyridoxal + 0.756709 prot_Q56Y42 -> NADP+ + Pyridoxine  (chloroplast)
   Genes: At5g53580
   Note: Imported from aragem model, gpr from Uniprot

6. ATP:pyridoxine 5'-phosphotransferase, EC 2.7.1.35
   Adenosine 5-triphosphate + H+, proton + Pyridoxine + 0.448082 prot_standard -> Adenosine 5-diphosphate + Pyridoxine phosphate  (chloroplast)
   Note: Imported from aragem model, gpr from Uniprot

7. ATP:pyridoxal 5'-phosphotransferase, EC 2.7.1.35
   Adenosine 5-triphosphate + H+, proton + Pyridoxamine + 0.448082 prot_standard -> Adenosine 5-diphosphate + Pyridoxamine phosphate  (chloroplast)
   Note: Imported from aragem model, gpr from Uniprot

Subsystem: MetaCyc:pyridoxal 5'-phosphate salvage I